# Glycerolipid metabolism - Leclercia sp. LSNIH3
KEGG pathway leh00561
Organism: Leclercia sp. LSNIH3 (Prokaryotes > Bacteria > Enterobacteria > Leclercia)
Projected from a reference pathway through KEGG orthologs, so not all of it need apply to this organism.
Class: Metabolism > Lipid metabolism

Reactions
- sn-Glycerol 3-phosphate => 1-Acyl-sn-glycerol 3-phosphate. sn-Glycerol 3-phosphate + Acyl-CoA <=> 1-Acyl-sn-glycerol 3-phosphate + CoA (R00851, EC 2.3.1.15). Catalysed by glycerol-3-phosphate O-acyltransferase: C3F35_10390.
- 1-Acyl-sn-glycerol 3-phosphate => Phosphatidate. Phosphatidate + CoA <=> 1-Acyl-sn-glycerol 3-phosphate + Acyl-CoA (R02241, EC 2.3.1.51). Catalysed by 1-acyl-sn-glycerol-3-phosphate acyltransferase: C3F35_15425.
- Glycerol => sn-Glycerol 3-phosphate. ATP + Glycerol <=> ADP + sn-Glycerol 3-phosphate (R00847, EC 2.7.1.30). Catalysed by glycerol kinase: C3F35_05735, glpK (C3F35_12300).
- Acyl phosphate + sn-Glycerol 3-phosphate => 1-Acyl-sn-glycerol 3-phosphate. Acyl phosphate + sn-Glycerol 3-phosphate <=> 1-Acyl-sn-glycerol 3-phosphate + Orthophosphate (R12241, EC 2.3.1.275). Catalysed by acyl phosphate:glycerol-3-phosphate acyltransferase: C3F35_15245.
- 1,2-Diacyl-sn-glycerol => Phosphatidate. ATP + 1,2-Diacyl-sn-glycerol <=> ADP + Phosphatidate (R02240, EC 2.7.1.107). Catalysed by diacylglycerol kinase (ATP): C3F35_10385.
- Digalactosyl-diacylglycerol => 1,2-Diacyl-3-beta-D-galactosyl-sn-glycerol. Digalactosyl-diacylglycerol + H2O <=> 1,2-Diacyl-3-beta-D-galactosyl-sn-glycerol + D-Galactose (R04470, EC 3.2.1.22). Catalysed by alpha-galactosidase: C3F35_12155.
- Glycerol <=> Glycerone. Glycerol + NAD+ <=> Glycerone + NADH + H+ (R01034, EC 1.1.1.6). Catalysed by glycerol dehydrogenase: gldA (C3F35_12395).
- Glycerone => Glycerone phosphate. ATP + Glycerone <=> ADP + Glycerone phosphate (R01011, EC 2.7.1.29). Catalysed by glycerone kinase: C3F35_14450.
- D-Glyceraldehyde <=> D-Glycerate. D-Glyceraldehyde + NAD+ + H2O <=> D-Glycerate + NADH + H+ (R01752, EC 1.2.1.3). Catalysed by aldehyde dehydrogenase (NAD+): C3F35_08955.
- D-Glycerate => 2-Phospho-D-glycerate. D-Glycerate + ATP <=> 2-Phospho-D-glycerate + ADP (R08572, EC 2.7.1.165). Catalysed by glycerate 2-kinase: C3F35_14870, C3F35_16410.
- Glycerol <=> D-Glyceraldehyde. Glycerol + NADP+ <=> D-Glyceraldehyde + NADPH + H+ (R01041, EC 1.1.1.2). Catalysed by alcohol dehydrogenase (NADP+): C3F35_06965.
- Acyl-[acyl-carrier protein] => Acyl phosphate. Acyl-[acyl-carrier protein] + Orthophosphate <=> Acyl phosphate + Acyl-carrier protein (R12240, EC 2.3.1.274). Catalysed by phosphate acyltransferase: C3F35_02755.
